Glyoxylate and dicarboxylate metabolism - Solibacillus silvestris DSM 12223
KEGG pathway ssil00630
Organism: Solibacillus silvestris DSM 12223 (Prokaryotes > Bacteria > Bacilli > Solibacillus)
The steps and any description are KEGG's general ones. This genome's genes are matched to them by orthology.
Class: Metabolism > Carbohydrate metabolism

Glyoxylate cycle (module M00012, complete in this genome):
Step 1: Acetyl-CoA + Oxaloacetate <=> Citrate. Citrate + CoA <=> Acetyl-CoA + H2O + Oxaloacetate (R00351, EC 2.3.3.5). Catalysed by 2-methylcitrate synthase: SOLI23_12350.
Step 2: Citrate <=> cis-Aconitate. Citrate <=> cis-Aconitate + H2O (R01325, EC 4.2.1.3). Catalysed by aconitate hydratase A / 2-methylisocitrate dehydratase: SOLI23_07560.
Step 3: cis-Aconitate <=> Isocitrate. Isocitrate <=> cis-Aconitate + H2O (R01900, EC 4.2.1.3). Catalysed by aconitate hydratase A / 2-methylisocitrate dehydratase: SOLI23_07560.
Step 4: Isocitrate => Glyoxylate. Isocitrate <=> Succinate + Glyoxylate (R00479, EC 4.1.3.1). Catalysed by isocitrate/methylisocitrate lyase: SOLI23_18980.
Step 5: Acetyl-CoA + Glyoxylate <=> (S)-Malate. (S)-Malate + CoA <=> Acetyl-CoA + H2O + Glyoxylate (R00472, EC 2.3.3.9). Catalysed by malate synthase: SOLI23_17745.
Step 6: (S)-Malate <=> Oxaloacetate. (S)-Malate + NAD+ <=> Oxaloacetate + NADH + H+ (R00342, EC 1.1.1.37). Catalysed by malate dehydrogenase: SOLI23_12340.

Propanoyl-CoA metabolism, propanoyl-CoA => succinyl-CoA (module M00741, partly present):
Step 1: Propanoyl-CoA => (S)-Methylmalonyl-CoA. ATP + Propanoyl-CoA + HCO3- <=> ADP + Orthophosphate + (S)-Methylmalonyl-CoA (R01859, EC 6.4.1.3). Catalysed by propionyl-CoA carboxylase beta subunit: SOLI23_10165.
Step 2: (S)-Methylmalonyl-CoA => (R)-Methylmalonyl-CoA. (R)-Methylmalonyl-CoA <=> (S)-Methylmalonyl-CoA (R02765, EC 5.1.99.1). Catalysed by methylmalonyl-CoA/ethylmalonyl-CoA epimerase: SOLI23_10170.
Step 3: (R)-Methylmalonyl-CoA <=> Succinyl-CoA (R00833, EC 5.4.99.2). Catalysed by methylmalonyl-CoA mutase: SOLI23_10190, SOLI23_10195.

Further reactions:
* Acetyl-CoA => Acetoacetyl-CoA. 2 Acetyl-CoA <=> CoA + Acetoacetyl-CoA (R00238, EC 2.3.1.9). Catalysed by acetyl-CoA C-acetyltransferase: SOLI23_01395, SOLI23_04575, SOLI23_05460, SOLI23_09585, SOLI23_13785.
* (2S)-Ethylmalonyl-CoA <=> (2R)-Ethylmalonyl-CoA (R09979, EC 5.1.99.1). Catalysed by methylmalonyl-CoA/ethylmalonyl-CoA epimerase: SOLI23_10170.
* 2-Phosphoglycolate => Glycolate. 2-Phosphoglycolate + H2O <=> Glycolate + Orthophosphate (R01334, EC 3.1.3.18). Catalysed by phosphoglycolate phosphatase: SOLI23_08365.
* Glycolate + Oxygen <=> Glyoxylate + Hydrogen peroxide (R00475, EC 1.1.3.15). Catalysed by glycolate dehydrogenase FAD-linked subunit: SOLI23_13515; glycolate dehydrogenase iron-sulfur subunit: SOLI23_13510.
* Hydrogen peroxide => Oxygen. 2 Hydrogen peroxide <=> Oxygen + 2 H2O (R00009, EC 1.11.1.6). Catalysed by catalase: SOLI23_05910, SOLI23_07070, SOLI23_14045, SOLI23_19530.
* Glyoxylate + L-Glutamate => 2-Oxoglutarate + Glycine. Glycine + 2-Oxoglutarate <=> Glyoxylate + L-Glutamate (R00372, EC 2.6.1.-). Catalysed by 2-aminoadipate transaminase: SOLI23_00960.
* Glyoxylate => Glycine. L-Alanine + Glyoxylate <=> Pyruvate + Glycine (R00369, EC 2.6.1.-). Catalysed by 2-aminoadipate transaminase: SOLI23_00960.
* Glycine => L-Serine. 5,10-Methylenetetrahydrofolate + Glycine + H2O <=> Tetrahydrofolate + L-Serine (R00945, EC 2.1.2.1). Catalysed by glycine hydroxymethyltransferase: SOLI23_01530.
* Glycine => Ammonia. Glycine + Tetrahydrofolate + NAD+ <=> 5,10-Methylenetetrahydrofolate + Ammonia + CO2 + NADH + H+ (R01221, EC 1.4.1.27). Catalysed by glycine cleavage system P protein (glycine dehydrogenase) subunit 1: SOLI23_10595; glycine cleavage system P protein (glycine dehydrogenase) subunit 2: SOLI23_10590; dihydrolipoyl dehydrogenase: SOLI23_02810, SOLI23_05145, SOLI23_10215; glycine cleavage system T protein (aminomethyltransferase): SOLI23_10600; glycine cleavage system H protein: SOLI23_13305.
* Glycolate => Glyoxylate. Glycolate + Acceptor <=> Glyoxylate + Reduced acceptor (R00476, EC 1.1.99.14). Catalysed by glycolate dehydrogenase FAD-linked subunit: SOLI23_13515; glycolate dehydrogenase iron-sulfur subunit: SOLI23_13510.
* L-Glutamate => L-Glutamine. ATP + L-Glutamate + Ammonia <=> ADP + Orthophosphate + L-Glutamine (R00253, EC 6.3.1.2). Catalysed by glutamine synthetase: SOLI23_04755, SOLI23_11010.
* D-Glycerate => 2-Phospho-D-glycerate. D-Glycerate + ATP <=> 2-Phospho-D-glycerate + ADP (R08572, EC 2.7.1.165). Catalysed by glycerate 2-kinase: SOLI23_15635.
* Acetate => Acetyl-CoA. ATP + Acetate + CoA <=> AMP + Diphosphate + Acetyl-CoA (R00235, EC 6.2.1.1). Catalysed by acetyl-CoA synthetase: SOLI23_12455, SOLI23_12540.
* 4-Hydroxy-2-oxoglutarate <=> Pyruvate + Glyoxylate (R00470, EC 4.1.3.42). Catalysed by 2-dehydro-3-deoxyphosphogluconate aldolase / (4S)-4-hydroxy-2-oxoglutarate aldolase: SOLI23_06895, SOLI23_15890.
* N-Formylderivatives => Formate. L-Formylkynurenine + H2O <=> Formate + L-Kynurenine (R01959, EC 3.5.1.9). Catalysed by arylformamidase: SOLI23_10480.

Modules complete in this genome:
* Glyoxylate cycle (M00012)
* Glycine cleavage system (M00621)
